Valine, leucine, and isoleucine metabolism in Escherichia coli KTE45
Subsystem of AGORA2 Escherichia coli KTE45, a genome-scale metabolic model of Escherichia coli KTE45, version 2.01. It holds 32 reactions and 36 genes.

1. acyl-CoA dehydrogenase (Isobutiryl-CoA), EC 1.3.8.1
   2 isobutyryl-CoA(4-) + O2 -> 2 2-Methylprop-2-enoyl-CoA + 2 H2O  (cytosol)
   Genes: WGK_RS18670

2. (2S)-alpha-Leucine 2,3-aminomutase
   L-leucine <-> (3R)-beta-Leucine  (cytosol)
   Genes: WGK_RS08760

3. dihydroxy-acid dehydratase (2,3-dihydroxy-3-methylbutanoate), EC 4.2.1.9
   (R)-2,3-Dihydroxy-3-methylbutanoate -> 3-methyl-2-oxobutanoate + H2O  (cytosol)
   Genes: 1169362.3.4518.peg

4. 3-methyl-2-oxobutanoate synthase, EC 2.3.3.13, 4.1.3.12
   3-Carboxy-3-hydroxy-4-methylpentanoate + CoA + H+ <-> 3-methyl-2-oxobutanoate + Acetyl-CoA + H2O  (cytosol)
   Genes: 1169362.3.662.peg

5. Valine Transaminase, EC 2.6.1.42, 2.6.1.6
   2-Oxoglutarate + L-valine <-> 3-methyl-2-oxobutanoate + L-glutamate  (cytosol)
   Genes: 1169362.3.4517_18.peg

6. Valine-pyruvate aminotransferase, reversible, EC 2.6.1.66
   Pyruvate + L-valine <-> 3-methyl-2-oxobutanoate + L-alanine  (cytosol)
   Genes: 1169362.3.4325.peg

7. Isoleucine Transaminase, EC 2.6.1.42
   2-Oxoglutarate + L-isoleucine <-> 3-methyl-2-oxopentanoate + L-glutamate  (cytosol)
   Genes: 1169362.3.4517_18.peg

8. 2-oxoisovalerate dehydrogenase (acylating; 3-methyl-2-oxopentanoate), EC 1.2.1.25
   3-methyl-2-oxopentanoate + CoA + NAD+ -> 2-methylbutanoyl-CoA(4-) + CO2 + NADH  (cytosol)

9. (S)-2-methylbutanoyl-CoA:oxygen 2,3-oxidoreductase, EC 1.3.8.1
   2 2-methylbutanoyl-CoA(4-) + O2 -> 2 2-methylcrotonoyl-CoA(4-) + 2 H2O  (cytosol)
   Genes: WGK_RS18670

10. Leucine Transaminase, EC 2.6.1.42, 2.6.1.6, 2.6.1.67
   2-Oxoglutarate + L-leucine <-> 4-methyl-2-oxopentanoate + L-glutamate  (cytosol)
   Genes: 1169362.3.4517_18.peg

11. 2-oxoisovalerate dehydrogenase (acylating; 4-methyl-2-oxopentaoate), EC 1.2.1.25
   4-methyl-2-oxopentanoate + CoA + NAD+ <-> CO2 + Isovaleryl-CoA + NADH  (cytosol)

12. 3 hydroxyisobutyrate dehydrogenase, EC 1.1.1.31
   3-hydroxy-2-methylpropanoate + NAD+ -> 2-methyl-3-oxopropanoate + H+ + NADH  (cytosol)
   Genes: WGK_RS00655 or WGK_RS08405

13. (2R,3S)-3-methylmalate:NAD+ oxidoreductase
   D-erythro-3-Methylmalate + NAD+ -> 2-Oxobutanoate + CO2 + NADH  (cytosol)
   Genes: 1169362.3.661.peg

14. (S)-2-Aceto-2-hydroxybutanoate pyruvate-lyase (carboxylating), EC 2.2.1.6
   2-Oxobutanoate + Hydroxy ethyl Thiamin diphosphate <-> (S)-2-Aceto-2-hydroxybutanoate + Thiamine diphosphate  (cytosol)
   Genes: 1169362.3.4432_7.peg or 1169362.3.4433_6.peg or 1169362.3.4515_6.peg or 1169362.3.4516_7.peg or 1169362.3.667_6.peg or 1169362.3.668_7.peg

15. (S)-2-Aceto-2-hydroxybutanoate isomerase, EC 1.1.1.86, 5.4.99.3
   (S)-2-Aceto-2-hydroxybutanoate <-> (R)-3-Hydroxy-3-methyl-2-oxopentanoate  (cytosol)
   Genes: (WGK_RS01100 or WP_001296589.1) or (WP_001296589.1 or WGK_RS01100)

16. (R)-2,3-Dihydroxy-3-methylpentanoate:NADP+ oxidoreductase, EC 1.1.1.86
   (R)-2,3-Dihydroxy-3-methylpentanoate + NADP+ <-> (R)-3-Hydroxy-3-methyl-2-oxopentanoate + H+ + NADPH  (cytosol)
   Genes: (WP_001296589.1 or WGK_RS01100) or (WGK_RS01100 or WP_001296589.1)

17. ketol-acid reductoisomerase (2-Acetolactate), EC 1.1.1.86
   (S)-2-Aceto-2-hydroxybutanoate + H+ + NADPH <-> (R)-2,3-Dihydroxy-3-methylpentanoate + NADP+  (cytosol)
   Genes: 1169362.3.4521.peg

18. Dihydroxy-acid dehydratase (2,3-dihydroxy-3-methylpentanoate), EC 4.2.1.9
   (R)-2,3-Dihydroxy-3-methylpentanoate -> 3-methyl-2-oxopentanoate + H2O  (cytosol)
   Genes: 1169362.3.4518.peg

19. pyruvatethiamin diphosphate acetaldehydetransferase, EC 2.2.1.6
   H+ + Pyruvate + Thiamine diphosphate -> CO2 + Hydroxy ethyl Thiamin diphosphate  (cytosol)
   Genes: ((WGK_RS01560 or WGK_RS19535 or WGK_RS01125 or WP_001252744.1) and (WGK_RS01130 or WGK_RS01555 or WGK_RS19540)) or WGK_RS19350 or (WP_000751618.1 or WP_000168476.1)

20. 2-Acetolactate pyruvate-lyase (carboxylating), EC 2.2.1.6
   (S)-2-Acetolactate + Thiamine diphosphate <-> Hydroxy ethyl Thiamin diphosphate + Pyruvate  (cytosol)
   Genes: 1169362.3.4432_7.peg or 1169362.3.4433_6.peg or 1169362.3.4515_6.peg or 1169362.3.4516_7.peg or 1169362.3.667_6.peg or 1169362.3.668_7.peg

21. acetolactate synthase, EC 2.2.1.6
   H+ + 2 Pyruvate -> (S)-2-Acetolactate + CO2  (cytosol)
   Genes: WP_000168476.1 or WP_000751618.1

22. (S)-2-Acetolactate isomerase, EC 5.4.99.3, 1.1.1.86
   (S)-2-Acetolactate <-> 2-Oxo-3-hydroxyisovalerate  (cytosol)
   Genes: 1169362.3.4521.peg

23. ketol-acid reductoisomerase (2,3-dihydroxy-3-methylbutanoate), EC 1.1.1.86
   (R)-2,3-Dihydroxy-3-methylbutanoate + NADP+ <-> 2-Oxo-3-hydroxyisovalerate + H+ + NADPH  (cytosol)
   Genes: 1169362.3.4521.peg

24. ketol-acid reductoisomerase (2,3-dihydroxy-3-methylbutanoate), EC 1.1.1.86
   (R)-2,3-Dihydroxy-3-methylbutanoate + NADP+ <-> (S)-2-Acetolactate + H+ + NADPH  (cytosol)
   Genes: 1169362.3.4521.peg

25. Lipoamide synthase, EC 1.2.4.1
   S-Acetyldihydrolipoamide + Thiamine diphosphate -> Hydroxy ethyl Thiamin diphosphate + lipoamide  (cytosol)
   Genes: WGK_RS19350

26. 3-isopropylmalate dehydrogenase (EC 1.1.1.85)
   3-Carboxy-2-hydroxy-4-methylpentanoate + NAD+ <-> 3-Carboxy-4-methyl-2-oxopentanoate + H+ + NADH  (cytosol)
   Genes: 1169362.3.661.peg

27. 2-Oxo-4-methyl-3-carboxypentanoate decarboxylation, EC 1.1.1.85
   3-Carboxy-4-methyl-2-oxopentanoate + H+ -> 4-methyl-2-oxopentanoate + CO2  (cytosol)

28. 3-isopropylmalate dehydratase, EC 4.2.1.33
   3-Carboxy-2-hydroxy-4-methylpentanoate <-> 2-Isopropylmaleate + H2O  (cytosol)
   Genes: 1169362.3.659_16.peg or 1169362.3.660_15.peg

29. 2-isopropylmalate hydratase, EC 4.2.1.33
   2-Isopropylmaleate + H2O <-> 3-Carboxy-3-hydroxy-4-methylpentanoate  (cytosol)
   Genes: 1169362.3.659_16.peg or 1169362.3.660_15.peg

30. 2-Methylacetyl-CoA thiolase, EC 2.3.1.16
   2-methylacetoacetyl-CoA(4-) + CoA -> Acetyl-CoA + Propanoyl-CoA  (cytosol)
   Genes: WP_000438714.1 or WGK_RS08400 or WGK_RS08960 or WP_000531977.1 or WGK_RS00660

31. (2R,3S)-2-methylmalyl-CoA hydro-lyase (2-methylfumaryl-CoA-forming)
   L-erythro-3-Methylmalyl-CoA <-> H2O + H+ + Mesaconyl-CoA  (cytosol)
   Genes: WGK_RS00655 or WGK_RS08405

32. methylmalonate-semialdehyde dehydrogenase (propanol), EC 1.2.1.27
   CoA + NAD+ + Propanal -> H+ + NADH + Propanoyl-CoA  (cytosol)
   Genes: WGK_RS10020

Genes: WP_001296589.1, WGK_RS01100, 1169362.3.662.peg, 1169362.3.4432_7.peg, 1169362.3.4433_6.peg, 1169362.3.4515_6.peg, 1169362.3.4516_7.peg, 1169362.3.667_6.peg, 1169362.3.668_7.peg, WP_000168476.1, WP_000751618.1, WGK_RS01560, WGK_RS19535, WGK_RS01125, WP_001252744.1, WGK_RS01130, WGK_RS01555, WGK_RS19540, WGK_RS19350, WGK_RS18670, 1169362.3.4521.peg, WGK_RS08760, 1169362.3.4518.peg, WGK_RS00655, WGK_RS08405, 1169362.3.4517_18.peg, 1169362.3.661.peg, 1169362.3.659_16.peg, 1169362.3.660_15.peg, WP_000438714.1, WGK_RS08400, WGK_RS08960, WP_000531977.1, WGK_RS00660, WGK_RS10020, 1169362.3.4325.peg